Nucleotide interconversion in Proteus mirabilis WGLW4
Subsystem of AGORA2 Proteus mirabilis WGLW4, a genome-scale metabolic model of Proteus mirabilis WGLW4, version 2.01. It holds 81 reactions and 64 genes.
Reactions are grouped by the subsystem they have in other AGORA2 strains.

- 2,3-cyclic UMP(1-) + Water → 3-UMP(2-) + proton in the cytoplasm. 2,3-Cyclic UMP 3-nucleotidohydrolase (EC 3.1.4.16), encoded by HMPREF1310_RS15590 or WP_004248998.1.
- 2,3-Cyclic CMP + Water → 3-cmp + proton in the cytoplasm. 2,3-Cyclic CMP 3-nucleotidohydrolase (EC 3.1.4.16), encoded by WP_004248998.1 or HMPREF1310_RS15590.
- 2,3-Cyclic AMP + Water → 3-AMP(2-) + proton in the cytoplasm. 2,3-Cyclic AMP 3-nucleotidohydrolase (EC 3.1.4.16), encoded by HMPREF1310_RS15590 or WP_004248998.1.
- 2,3-Cyclic GMP + Water → 3-GMP + proton in the cytoplasm. 2,3-Cyclic GMP 3-nucleotidohydrolase (EC 3.1.4.16), encoded by WP_004248998.1 or HMPREF1310_RS15590.
- AMP + ATP ⇌ 2 ADP in the cytoplasm. Adenylate Kinase (EC 2.7.4.3), encoded by 1125693.3.930_17.peg.
- AMP + GTP ⇌ ADP + GDP in the cytoplasm. Adentylate Kinase (GTP) (EC 2.7.4.10, 2.7.4.4), encoded by 1125693.3.930_17.peg.
- ATP → 3,5-cyclic AMP(1-) + Diphosphate in the cytoplasm. Adenylate Cyclase (EC 4.6.1.1), encoded by WP_004251474.1 or HMPREF1310_RS10840 or HMPREF1310_RS03835 or WP_004246330.1 or WP_004245571.1 or HMPREF1310_RS17530 or HMPREF1310_RS03835 or WP_004251474.1 or HMPREF1310_RS10840 or WP_004245571.1 or HMPREF1310_RS17530 or WP_004246330.1.
- 3,5-cyclic AMP(1-) + Water → AMP + proton in the cytoplasm. 3, 5-Cyclic-Nucleotide Phosphodiesterase (EC 3.1.4.17, 3.1.4.53), encoded by HMPREF1310_RS03895.
- ADPribose + Water → AMP + 2 proton + alpha-D-Ribose 5-phosphate in the cytoplasm. ADPribose Diphosphatase (EC 3.6.1.13), encoded by WP_004247058.1 or HMPREF1310_RS03890.
- AMP + Water + proton → IMP + Ammonium in the cytoplasm. Adenosine Monophosphate Deaminase (EC 3.5.4.17, 3.5.4.6), encoded by HMPREF1310_RS00905.
- L-aspartate + GTP + IMP → N6-(1,2-Dicarboxyethyl)-AMP + GDP + 2 proton + hydrogenphosphate in the cytoplasm. Adenylosuccinate Synthase (EC 6.3.4.4), encoded by 1125693.3.3478.peg.
- Water + IMP + Nicotinamide adenine dinucleotide → proton + Nicotinamide adenine dinucleotide - reduced + Xanthosine 5-phosphate in the cytoplasm. IMP Dehydrogenase (EC 1.1.1.205), encoded by 1125693.3.1601_19.peg.
- ATP + L-glutamine + Water + Xanthosine 5-phosphate → AMP + L-glutamate + GMP + 2 proton + Diphosphate in the cytoplasm. GMP Synthase (EC 6.3.5.2), encoded by 1125693.3.1600_17.peg.
- ATP + GMP ⇌ ADP + GDP in the cytoplasm. Guanylate Kinase (GMP:ATP) (EC 2.7.4.8), encoded by HMPREF1310_RS02130 or WP_004246821.1 or HMPREF1310_RS02130 or WP_004246821.1.
- dATP + GMP ⇌ dADP + GDP in the cytoplasm. guanylate kinase (GMPdATP) (EC 2.7.4.8), encoded by WP_004246821.1 or HMPREF1310_RS02130.
- AMP + dATP ⇌ ADP + dADP in the cytoplasm. adenylate kinase (dATP), encoded by 1125693.3.930_17.peg.
- ATP + dADP ⇌ ADP + dATP in the cytoplasm. Nucleoside-Diphosphate Kinase (ATP:dADP) (EC 2.7.4.6), encoded by HMPREF1310_RS06475 or WP_004243827.1.
- ATP + dAMP(2-) ⇌ ADP + dADP in the cytoplasm. ATP:AMP Phosphotransferase Ec:2.7.4.11, encoded by HMPREF1310_RS04710 or WP_004244278.1.
- GMP + Water → Guanosine + hydrogenphosphate in the cytoplasm. 5-Nucleotidase (GMP) (EC 3.1.3.5), encoded by HMPREF1310_RS04735 or HMPREF1310_RS15580.
- ATP + Guanosine → ADP + GMP + proton in the cytoplasm. guanosine kinase (EC 2.7.1.73), encoded by HMPREF1310_RS04725.
- Guanosine + Water + proton ⇌ Ammonium + xanthosine in the cytoplasm. Guanosine Aminohydrolase (EC 3.5.4.15), encoded by HMPREF1310_RS12590.
- hydrogenphosphate + xanthosine ⇌ alpha-D-Ribose 1-phosphate + Xanthine in the cytoplasm. Purine-Nucleoside Phosphorylase (Xanthosine) (EC 2.4.2.-, 2.4.2.1), encoded by HMPREF1310_RS03565 or WP_004249423.1.
- Adenosine + hydrogenphosphate ⇌ Adenine + alpha-D-Ribose 1-phosphate in the cytoplasm. Purine-Nucleoside Phosphorylase (Adenosine) (EC 2.4.2.1), encoded by HMPREF1310_RS03565 or WP_004249423.1.
- Water + Xanthosine 5-phosphate → hydrogenphosphate + xanthosine in the cytoplasm. 5-Nucleotidase (XMP) (EC 3.1.3.5), encoded by HMPREF1310_RS04735 or HMPREF1310_RS15580.
- AMP + Water → Adenine + alpha-D-Ribose 5-phosphate in the cytoplasm. AMP nucleosidase (EC 3.2.2.4), encoded by HMPREF1310_RS09965 or WP_004248038.1.
- P(1),P(4)-bis(5-adenosyl) tetraphosphate(4-) + Water → 2 ADP + 2 proton in the cytoplasm. Ap4A hydrolase (EC 3.6.1.41), encoded by HMPREF1310_RS03940.
- Water + adenosine 3,5-bismonophosphate(4-) → AMP + hydrogenphosphate in the cytoplasm. 3, 5-Bisphosphate Nucleotidase (EC 3.1.3.7, 3.1.3.97), encoded by HMPREF1310_RS17285.
- 3,5-Cyclic nucleotide + Water ⇌ Nucleoside 5-phosphate in the cytoplasm. 3,5-Cyclic-nucleotide 5-nucleotidohydrolase, encoded by HMPREF1310_RS03895.
- ATP + Cytidine → ADP + CMP + proton in the cytoplasm. ATPcytidine 5-Phosphotransferase (EC 2.7.1.213, 2.7.1.48), encoded by HMPREF1310_RS12635 or WP_004247591.1.
- Cytidine + GTP → CMP + GDP + proton in the cytoplasm. cytidine kinase (GTP) (EC 2.7.1.213, 2.7.1.48), encoded by HMPREF1310_RS12635 or WP_004247591.1.
- ATP + CMP ⇌ ADP + CDP in the cytoplasm. Cytidylate Kinase (CMP) (EC 2.7.4.14, 2.7.4.25), encoded by WP_004244585.1 or HMPREF1310_RS12320.
- AMP + CTP ⇌ ADP + CDP in the cytoplasm. adenylate kinase (CTP), encoded by 1125693.3.930_17.peg.
- ATP + CDP ⇌ ADP + CTP in the cytoplasm. Nucleoside-Diphosphate Kinase (ATP:CDP) (EC 2.7.4.6), encoded by HMPREF1310_RS06475 or WP_004243827.1.
- CTP + Water + proton → Ammonium + UTP in the cytoplasm. dCTP deaminase (EC 3.5.4.13), encoded by WP_004244515.1 or HMPREF1310_RS12630.
- ATP + Ammonium + UTP → ADP + CTP + 2 proton + hydrogenphosphate in the cytoplasm. CTP Synthase (NH3) (EC 6.3.4.2), encoded by HMPREF1310_RS14795 or HMPREF1310_RS00325 or WP_004246387.1.
- CTP + Reduced thioredoxin → dCTP + Water + Oxidized thioredoxin in the cytoplasm. ribonucleoside-triphosphate reductase (CTP) (EC 1.17.4.2), encoded by HMPREF1310_RS16930.
- AMP + dCTP ⇌ ADP + dCDP in the cytoplasm. adenylate kinase (dCTP), encoded by 1125693.3.930_17.peg.
- ATP + dCMP ⇌ ADP + dCDP in the cytoplasm. Cytidylate Kinase (dCMP) (EC 2.7.4.13, 2.7.4.14, 2.7.4.25), encoded by WP_004244585.1 or HMPREF1310_RS12320.
- ATP + dCDP ⇌ ADP + dCTP in the cytoplasm. Nucleoside-Diphosphate Kinase (ATP:dCDP) (EC 2.7.4.6), encoded by HMPREF1310_RS06475 or WP_004243827.1.
- dCTP + Water + proton → dUTP + Ammonium in the cytoplasm. dCTP deaminase (EC 3.5.4.13), encoded by WP_004244515.1 or HMPREF1310_RS12630.
- AMP + dUTP ⇌ ADP + dUDP in the cytoplasm. adenylate kinase (dUTP), encoded by 1125693.3.930_17.peg.
- ATP + dUDP ⇌ ADP + dUTP in the cytoplasm. Nucleoside-Diphosphate Kinase (ATP:dUDP) (EC 2.7.4.6), encoded by HMPREF1310_RS06475 or WP_004243827.1.
- ATP + dUMP ⇌ ADP + dUDP in the cytoplasm. ATP:dUMP Phosphotransferase (EC 3.2.1.18), encoded by WP_004246821.1 or HMPREF1310_RS02130 or WP_004247091.1.
- Cytidine + UTP → CMP + proton + UDP in the cytoplasm. UTPcytidine 5-phosphotransferase (EC 2.7.1.48), encoded by HMPREF1310_RS12635 or WP_004247591.1.
- ATP + UDP ⇌ ADP + UTP in the cytoplasm. Nucleoside-Diphosphate Kinase (ATP:UDP) (EC 2.7.4.6), encoded by 1125693.3.1290_16.peg.
- Reduced thioredoxin + UTP → dUTP + Water + Oxidized thioredoxin in the cytoplasm. ribonucleoside-triphosphate reductase (UTP) (EC 1.17.4.2), encoded by HMPREF1310_RS16930.
- AMP + UTP ⇌ ADP + UDP in the cytoplasm. Uridine triphosphate:AMP phosphotransferase (EC 2.7.4.10), encoded by 1125693.3.930_17.peg.
- CDP + Reduced thioredoxin → dCDP + Water + Oxidized thioredoxin in the cytoplasm. Ribonucleoside-Diphosphate Reductase (CDP) (EC 1.17.4.1), encoded by HMPREF1310_RS07060 or (HMPREF1310_RS13380 and HMPREF1310_RS13390 and HMPREF1310_RS13385) or HMPREF1310_RS07065.
- ATP + dGMP ⇌ ADP + dGDP in the cytoplasm. Deoxyguanylate Kinase (dGMP:ATP) (EC 2.7.4.12, 2.7.4.13, 2.7.4.8), encoded by HMPREF1310_RS02130 or WP_004246821.1 or HMPREF1310_RS02130 or WP_004246821.1.
- AMP + dGTP ⇌ ADP + dGDP in the cytoplasm. adenylate kinase (dGTP), encoded by 1125693.3.930_17.peg.
- ATP + dGDP ⇌ ADP + dGTP in the cytoplasm. Nucleoside-Diphosphate Kinase (ATP:dGDP) (EC 2.7.4.6), encoded by HMPREF1310_RS06475 or WP_004243827.1.
- dGTP + Water → Deoxyguanosine + triphosphate(5-) in the cytoplasm. Nucleoside triphosphate tripolyhydrolase (EC 3.1.5.1), encoded by HMPREF1310_RS14820.
- AMP + triphosphate(5-) ⇌ ADP + Diphosphate in the cytoplasm. adenylate kinase (Inorganic triphosphate) (EC 2.7.4.3), encoded by WP_004244278.1 or HMPREF1310_RS04710.
- ATP + Deoxyuridine → ADP + dUMP + proton in the cytoplasm. Deoxyuridine Kinase (ATP:Deoxyuridine) (EC 2.7.1.145, 2.7.1.21), encoded by WP_004243248.1 or HMPREF1310_RS08590 or WP_004244354.1.
- dUMP + 5,10-Methylenetetrahydrofolate → 7,8-Dihydrofolate + dTMP in the cytoplasm. Thymidylate Synthase (EC 2.1.1.45), encoded by 1125693.3.796_20.peg.
- ATP + dTMP → ADP + dTDP in the cytoplasm. DTMP Kinase (EC 2.7.4.12, 2.7.4.13, 2.7.4.9), encoded by HMPREF1310_RS11610 or WP_004247091.1.
- AMP + dTTP ⇌ ADP + dTDP in the cytoplasm. adenylate kinase (dTTP), encoded by 1125693.3.930_17.peg.
- ATP + dTDP ⇌ ADP + dTTP in the cytoplasm. Nucleoside-Diphosphate Kinase (ATP:dTDP) (EC 2.7.4.6), encoded by HMPREF1310_RS06475 or WP_004243827.1.
- Deoxyuridine + hydrogenphosphate ⇌ 2-Deoxy-D-ribose 1-phosphate + uracil in the cytoplasm. Deoxyuridine Phosphorylase (EC 2.4.2.1, 2.4.2.2, 2.4.2.3, 2.4.2.4), encoded by HMPREF1310_RS03565 or WP_004249423.1.
- Guanosine 3-diphosphate 5-triphosphate + Water → proton + hydrogenphosphate + Guanosine 3,5-bis(diphosphate) in the cytoplasm. guanosine-5-triphosphate,3-diphosphate diphosphatase (EC 3.6.1.40), encoded by HMPREF1310_RS17655 or WP_004246357.1.
- Water + Guanosine 3,5-bis(diphosphate) → GDP + Diphosphate in the cytoplasm. guanosine-3,5-bis(diphosphate) 3-diphosphatase (EC 3.1.7.2), encoded by HMPREF1310_RS02120.
- ATP + GDP ⇌ ADP + GTP in the cytoplasm. Nucleoside-Diphosphate Kinase (ATP:GDP) (EC 2.7.4.6), encoded by HMPREF1310_RS06475 or WP_004243827.1.
- ATP + dIDP ⇌ ADP + dITP(4-) in the cytoplasm. Nucleoside-Diphosphate Kinase (ATP:DIDP) (EC 2.7.4.6), encoded by WP_004243827.1.
- ATP + Nucleoside phosphate ⇌ ADP + Nucleoside diphosphate in the cytoplasm. ATP:nucleoside-phosphate phosphotransferase, encoded by HMPREF1310_RS02130 or WP_004246821.1.
- dAMP(2-) + Water → 2-deoxyadenosine + hydrogenphosphate in the cytoplasm. 5-Nucleotidase (dAMP) (EC 3.1.3.5, 3.1.3.89), encoded by HMPREF1310_RS04735 or HMPREF1310_RS15580.
- 2-deoxyadenosine + Water + proton → Deoxyinosine + Ammonium in the cytoplasm. Deoxyadenosine Deaminase (EC 3.5.4.4), encoded by HMPREF1310_RS09515.
- AMP + Water → Adenosine + hydrogenphosphate in the cytoplasm. 5-Nucleotidase (AMP) (EC 3.1.3.5), encoded by HMPREF1310_RS04735 or HMPREF1310_RS15580.
- Adenosine + ATP → ADP + AMP + proton in the cytoplasm. Adenosine Kinase (EC 2.7.1.20, 2.7.1.74), encoded by WP_004244087.1 or HMPREF1310_RS05350.
- dGMP + Water → Deoxyguanosine + hydrogenphosphate in the cytoplasm. 5-Nucleotidase (dGMP) (EC 3.1.3.5, 3.1.3.89), encoded by HMPREF1310_RS04735 or HMPREF1310_RS15580.
- 3,5-cyclic GMP(1-) + Water → GMP + proton in the cytoplasm. 3, 5-Cyclic-Nucleotide Phosphodiesterase (EC 3.1.4.17, 3.1.4.35), encoded by HMPREF1310_RS03895.
- ADP + Reduced thioredoxin → dADP + Water + Oxidized thioredoxin in the cytoplasm. Ribonucleoside-Diphosphate Reductase (ADP) (EC 1.17.4.1), encoded by HMPREF1310_RS07060 or (HMPREF1310_RS13385 and HMPREF1310_RS13390 and HMPREF1310_RS13380) or HMPREF1310_RS07065.
- GDP + Reduced thioredoxin → dGDP + Water + Oxidized thioredoxin in the cytoplasm. Ribonucleoside-Diphosphate Reductase (GDP) (EC 1.17.4.1), encoded by HMPREF1310_RS07060 or (HMPREF1310_RS13385 and HMPREF1310_RS13380 and HMPREF1310_RS13390) or HMPREF1310_RS07065.
- Reduced thioredoxin + UDP → dUDP + Water + Oxidized thioredoxin in the cytoplasm. Ribonucleoside-Diphosphate Reductase (UDP) (EC 1.17.4.1), encoded by HMPREF1310_RS07060 or (HMPREF1310_RS13385 and HMPREF1310_RS13380 and HMPREF1310_RS13390) or HMPREF1310_RS07065.
- ATP + Reduced thioredoxin → dATP + Water + Oxidized thioredoxin in the cytoplasm. ribonucleoside-triphosphate reductase (ATP) (EC 1.17.4.2), encoded by HMPREF1310_RS16930.
- GTP + Reduced thioredoxin → dGTP + Water + Oxidized thioredoxin in the cytoplasm. ribonucleoside-triphosphate reductase (GTP) (EC 1.17.4.2), encoded by HMPREF1310_RS16930.
- ATP + proton + sulfate → 5-adenylyl sulfate(2-) + Diphosphate in the cytoplasm. Sulfate Adenylyltransferase (EC 2.7.7.4), encoded by 1125693.3.871_10.peg or 1125693.3.872_9.peg.
- 5-adenylyl sulfate(2-) + ATP → ADP + proton + Phosphoadenosine phosphosulfate in the cytoplasm. Adenylyl-Sulfate Kinase (EC 2.7.1.25), encoded by 1125693.3.873.peg.
- ATP + Thymidine → ADP + dTMP + proton in the cytoplasm. Thymidine Kinase (ATP:Thymidine) (EC 2.7.1.145, 2.7.1.21), encoded by HMPREF1310_RS08590 or WP_004243248.1 or WP_004244354.1.
- ATP + UMP ⇌ ADP + UDP in the cytoplasm. UMP Kinase (EC 2.7.4.14, 2.7.4.22, 2.7.4.4), encoded by WP_004244278.1 or HMPREF1310_RS04710 or HMPREF1310_RS02130 or WP_004246821.1.
- Cytidine + ITP(3-) → CMP + proton + IDP(3-) in the cytoplasm. ITPcytidine 5-phosphotransferase (EC 2.7.4.14), encoded by HMPREF1310_RS12320 or WP_004244585.1.
- ATP + IDP(3-) ⇌ ADP + ITP(3-) in the cytoplasm. Nucleoside-Diphosphate Kinase (ATP:IDP) (EC 2.7.4.6), encoded by HMPREF1310_RS06475 or WP_004243827.1.

Genes: HMPREF1310_RS15590, WP_004248998.1, 1125693.3.930_17.peg, WP_004244278.1, HMPREF1310_RS04710, WP_004251474.1, HMPREF1310_RS10840, HMPREF1310_RS03835, WP_004246330.1, WP_004245571.1, HMPREF1310_RS17530, WP_004244087.1, HMPREF1310_RS05350, WP_004247058.1, HMPREF1310_RS03890, 1125693.3.873.peg, 1125693.3.3478.peg, HMPREF1310_RS00905, HMPREF1310_RS09965, WP_004248038.1, HMPREF1310_RS03940, HMPREF1310_RS17285, HMPREF1310_RS03895, HMPREF1310_RS14795, HMPREF1310_RS00325, WP_004246387.1, HMPREF1310_RS12635, WP_004247591.1, HMPREF1310_RS12320, WP_004244585.1, HMPREF1310_RS09515, WP_004244515.1, HMPREF1310_RS12630, HMPREF1310_RS02130, WP_004246821.1, HMPREF1310_RS11610, WP_004247091.1, WP_004243248.1, HMPREF1310_RS08590, WP_004244354.1, HMPREF1310_RS03565, WP_004249423.1, 1125693.3.1600_17.peg, HMPREF1310_RS04725, HMPREF1310_RS17655, WP_004246357.1, 1125693.3.1601_19.peg, HMPREF1310_RS06475, WP_004243827.1, 1125693.3.1290_16.peg, HMPREF1310_RS04735, HMPREF1310_RS15580, HMPREF1310_RS14820, HMPREF1310_RS02120, HMPREF1310_RS07060, HMPREF1310_RS13385, HMPREF1310_RS13390, HMPREF1310_RS13380, HMPREF1310_RS07065, HMPREF1310_RS16930, 1125693.3.871_10.peg, 1125693.3.872_9.peg, 1125693.3.796_20.peg, HMPREF1310_RS12590